C_beijerinckii_13821 (DriesClose/Validation-PaRMMoSaHN): GDP-mannose biosynthesis
Organism: an organism or community that the file does not name
8 reactions and 5 genes.

- D-glucose-6-phosphate <=> D-fructose-6-phosphate in the cytosol. D-glucose-6-phosphate aldose-ketose-isomerase (EC 5.3.1.9), encoded by EGBHEG_08375 or EGBHEG_23370. KEGG R00771; MetaNetX MNXR106678.
- D-mannose-6-phosphate <=> D-fructose-6-phosphate in the cytosol. D-mannose-6-phosphate aldose-ketose-isomerase (EC 5.3.1.8), encoded by EGBHEG_18470. KEGG R00772; MetaNetX MNXR106679.
- beta-D-Glucose 6-phosphate <=> D-fructose-6-phosphate in the cytosol. beta-D-Glucose 6-phosphate ketol-isomerase (EC 5.3.1.9), encoded by EGBHEG_08375 or EGBHEG_23370.
- D-mannose-6-phosphate <=> D-Mannose1-phosphate in the cytosol. D-Mannose 6-phosphate 1,6-phosphomutase (EC 5.4.2.8, 2.7.5.7), encoded by EGBHEG_18405. KEGG R01818; MetaNetX MNXR101729.
- GTP + D-Mannose1-phosphate => PPi + GDP-mannose in the cytosol. GTP:alpha-D-mannose-1-phosphate guanylyltransferase (EC 2.7.7.13), encoded by EGBHEG_23570. KEGG R00885; MetaNetX MNXR101375.
- D-glucose-6-phosphate <=> beta-D-Glucose 6-phosphate in the cytosol. alpha-D-Glucose 6-phosphate ketol-isomerase (EC 5.3.1.9), encoded by EGBHEG_08375 or EGBHEG_23370.
- D-mannose-6-phosphate <=> 6-O-phosphonato-beta-D-fructofuranose in the cytosol. D-mannose-6-phosphate aldose-ketose-isomerase (EC 5.3.1.8), encoded by EGBHEG_18470.
- 6-O-phosphonato-alpha-D-glucopyranose <=> 6-O-phosphonato-beta-D-fructofuranose in the cytosol. alpha-D-Glucose 6-phosphate ketol-isomerase (EC 5.3.1.9), encoded by EGBHEG_08375 or EGBHEG_23370.

Genes: EGBHEG_08375, EGBHEG_23370, EGBHEG_18470, EGBHEG_23570, EGBHEG_18405